M_xanthus_model_V3_hdca_ttdca (BondonMickael/M_xanthus-E_coli-Predation): Lipopolysaccharide biosynthesis
Organism: an organism or community that the file does not name
14 reactions and 19 genes.
The model file names no subsystems; reactions are grouped by the subsystem or pathway that their identifiers have in BiGG, VMH, KEGG or MetaCyc, so a group may be only a fragment of its pathway.

1. phosphoenolpyruvate:D-arabinose-5-phosphate C-(1-carboxyvinyl)transferase (phosphate-hydrolysing, 2-carboxy-2-oxoethyl-forming) [c] (rxn02331_c), EC 2.5.1.55, 4.1.2.16
   D-Arabinose5-phosphate + H2O + Phosphoenolpyruvate -> 3-Deoxy-D-manno-octulosonate8-phosphate + Phosphate  (cytosol)
   Genes: MXAN_1095

2. 3-Deoxy-D-manno-octulosonate-8-phosphate 8-phosphohydrolase (rxn02404_c), EC 3.1.3.45
   H2O + 3-Deoxy-D-manno-octulosonate8-phosphate -> KDO + Phosphate  (cytosol)
   Genes: MXAN_1094

3. CTP:3-deoxy-D-manno-octulosonate cytidylyltransferase (rxn02405_c), EC 2.7.7.38
   CTP + KDO -> CMP-KDO + PPi  (cytosol)
   Genes: MXAN_1100

4. CMP-3-deoxy-D-manno-oct-2-ulosonate:(KDO)-lipid IVA 3-deoxy-D-manno-oct-2-ulosonate transferase [c] (rxn03439_c), EC 2.4.99.13
   CMP-KDO + KDO-lipid IV(A) <-> CMP + H+ + kdo2-lipid iva  (cytosol)
   Genes: MXAN_4714

5. Endotoxin Synthesis (lauroyl transferase) (rxn06865_c), EC 2.3.1.241, 2.3.1.-
   Dodecanoyl-ACP + kdo2-lipid iva -> ACP + Lauroyl-KDO2-lipid IV(A)  (cytosol)
   Genes: (MXAN_1057 and MXAN_7159) or (MXAN_1057 and MXAN_7159)

6. (3R)-3-hydroxymyristoyl-[acyl-carrier protein]:UDP-3-O-[(3R)-3-hydroxymyristoyl]-alpha-D-glucosamine N-acetyltransferase [c] (rxn06723_c), EC 2.3.1.191
   ACP + H+ + UDP-2,3-bis(3-hydroxytetradecanoyl)glucosamine <-> HMA + UDP-3-O-(beta-hydroxymyristoyl)-D-glucosamine  (cytosol)
   Genes: MXAN_4726

7. (R)-3-Hydroxytetradecanoly-[acyl-carrier-protein]:UDP-N-acetyl-glucosamine 3-O-(3-hydroxytetradecanoyl)transferase [c] (rxn06729_c), EC 2.3.1.129
   HMA + UDP-N-acetylglucosamine <-> ACP + UDP-3-O-(beta-hydroxymyristoyl)-N-acetylglucosamine  (cytosol)
   Genes: MXAN_3949 and MXAN_3894 and MXAN_6392 and MXAN_4769 and MXAN_6637 and MXAN_4724

8. UDP-3-O-[(3R)-3-hydroxymyristoyl]-N-acetylglucosamine amidohydrolase [c] (rxn03146_c), EC 3.5.1.108
   H2O + UDP-3-O-(beta-hydroxymyristoyl)-N-acetylglucosamine <-> Acetate + UDP-3-O-(beta-hydroxymyristoyl)-D-glucosamine  (cytosol)
   Genes: MXAN_4967

9. CMP-3-deoxy-D-manno-oct-2-ulosonate:lipid IVA 3-deoxy-D-manno-oct-2-ulosonate transferase [c] (rxn03182_c), EC 2.4.99.12
   CMP-KDO + Lipid IV(A) <-> CMP + H+ + KDO-lipid IV(A)  (cytosol)
   Genes: MXAN_4714

10. ATP:D-glycero-beta-D-manno-heptose 7-phosphate 1-phosphotransferase [c] (rxn03918_c), EC 2.7.1.167
   ATP + D-Glycero-D-manno-heptose7-phosphate -> ADP + D-Glycero-D-manno-heptose1-7-bisphosphate + H+  (cytosol)
   Genes: (MXAN_4710 and MXAN_4709) or (MXAN_4710 and MXAN_4709)

11. ATP:D-glycero-beta-D-manno-heptose 1-phosphate adenylyltransferase [c] (rxn03916_c), EC 2.7.7.70
   ATP + D-Glycero-D-manno-heptose1-phosphate + H+ -> ADP-D-glycero-D-manno-heptose + PPi  (cytosol)
   Genes: (MXAN_4710 and MXAN_4709) or (MXAN_4710 and MXAN_4709)

12. UDP-2,3-bis[(3R)-3-hydroxymyristoyl]-alpha-D-glucosamine 2,3-bis[(3R)-3-hydroxymyristoyl]-beta-D-glucosaminyl 1-phosphate phosphohydrolase [c] (rxn03130_c), EC 3.6.1.54
   H2O + UDP-2,3-bis(3-hydroxytetradecanoyl)glucosamine -> 2 H+ + Lipid X + UMP  (cytosol)
   Genes: MXAN_4723

13. UDP-2,3-bis(3-hydroxytetradecanoyl)glucosamine:2,3-bis-(3-hydroxytetradecanoyl)-alpha-D-glucosaminyl-1-phosphate 2,3-bis(3-hydroxytetradecanoyl)-glucosaminyltransferase [c] (rxn03159_c), EC 2.4.1.182
   Lipid X + UDP-2,3-bis(3-hydroxytetradecanoyl)glucosamine <-> H+ + Lipid A disaccharide + UDP  (cytosol)
   Genes: MXAN_4718

14. ATP:2,3,2',3'-tetrakis(3-hydroxytetradecanoyl)-D-glucosaminyl-beta-D-1,6-glucosaminyl-alpha-phosphate 4-O'-phosphotransferase [c] (rxn03181_c), EC 2.7.1.130
   ATP + Lipid A disaccharide -> ADP + H+ + Lipid IV(A)  (cytosol)
   Genes: MXAN_4711